AGORA2 Alistipes onderdonkii DSM 19147: Vitamin B2 metabolism
Organism: Alistipes onderdonkii DSM 19147
13 reactions and 11 genes.

reaction | equation | compartment | EC | gene rule | PMID
DB4PS: 3,4-Dihydroxy-2-butanone-4-phosphate synthase | D-ribulose 5-phosphate(2-) -> 3,4-dihydroxy-2-butanone 4-phosphate + Formate + H+ | cytosol | 4.1.99.12 | 1120974.3.1781_6.peg | -
RBFSa: riboflavin synthase | 4-(1-D-Ribitylamino)-5-aminouracil + 3,4-dihydroxy-2-butanone 4-phosphate -> 6,7-Dimethyl-8-(1-D-ribityl)lumazine + 2 H2O + phosphate | cytosol | 2.5.1.9 | 1120974.3.1549_8.peg | -
RBFSb: riboflavin synthase | 2 6,7-Dimethyl-8-(1-D-ribityl)lumazine -> 4-(1-D-Ribitylamino)-5-aminouracil + Riboflavin | cytosol | 2.5.1.9 | 1120974.3.2618_10.peg | -
RBFK: Riboflavin Kinase | ATP + Riboflavin -> ADP + FMN + H+ | cytosol | 2.7.1.26 | 1120974.3.1929_17_19.peg | -
FMNAT: FMN Adenylyltransferase | ATP + FMN + H+ -> FAD + Diphosphate | cytosol | 2.7.7.2 | 1120974.3.1929_17_19.peg | -
FERO: Ferroxidase | 4 Fe2+ + 4 H+ + O2 -> 4 Fe3+ + 2 H2O | cytosol | 1.16.3.1 | g.29550.CDS.1697 | -
GTPCII: GTP cyclohydrolase II | GTP + 3 H2O -> 2,5-Diamino-6-hydroxy-4-(5-phosphoribosylamino)-pyrimidine + Formate + 2 H+ + Diphosphate | cytosol | 3.5.4.25 | 1120974.3.1781_6.peg | -
DHPPDA: diaminohydroxyphosphoribosylaminopyrimidine deaminase | 2,5-Diamino-6-hydroxy-4-(5-phosphoribosylamino)-pyrimidine + H2O + H+ -> 5-Amino-6-(5-phosphoribosylamino)uracil + Ammonium | cytosol | 3.5.4.26 | g.29550.CDS.1943 | -
APRAUR: 5-amino-6-(5-phosphoribosylamino)uracil reductase | 5-Amino-6-(5-phosphoribosylamino)uracil + H+ + NADPH -> 5-Amino-6-(5-phosphoribitylamino)uracil + NADP+ | cytosol | 1.1.1.193 | 1120974.3.1905_2_5.peg | -
GTPCII2: GTP cyclohydrolase II (25drapp) | GTP + 3 H2O -> 2,5-Diamino-6-(ribosylamino)-4-(3H)-pyrimidinone 5-phosphate + Formate + 2 H+ + Diphosphate | cytosol | 3.5.4.25 | 1120974.3.peg.1781 | -
DHPPDA2: diaminohydroxyphosphoribosylaminopryrimidine deaminase (25drapp) | 2,5-Diamino-6-(ribosylamino)-4-(3H)-pyrimidinone 5-phosphate + H2O + H+ -> 5-Amino-6-(5-phosphoribosylamino)uracil + Ammonium | cytosol | 3.5.4.26 | 1120974.3.1905_2_5.peg | -
GTPDPK: GTP diphosphokinase | ATP + GTP -> AMP + Guanosine 3-diphosphate 5-triphosphate + H+ | cytosol | 2.7.6.5 | g.29550.CDS.1024 or g.29550.CDS.155 | -
NTD5_a: 5-Nucleotidase (dTMP) | H2O + NMN -> phosphate + N-Ribosylnicotinamide | cytosol | 3.1.3.35, 3.1.3.5, 3.1.3.89 | g.29550.CDS.1307 | -